Thiamine metabolism in Streptococcus sanguinis SK36
Subsystem of AGORA2 Streptococcus sanguinis SK36, a genome-scale metabolic model of Streptococcus sanguinis SK36, version 2.01. It holds 5 reactions and 5 genes.

reaction | equation | compartment | EC | gene rule | PMID
THII: tRNA uracil 4-sulfurtransferase | Adenylyl-[ThiS protein] + S-sulfanylcysteine-[IscS protein] + Nicotinamide adenine dinucleotide phosphate - reduced <=> AMP + HS-[IscS protein] + Nicotinamide adenine dinucleotide phosphate + Thiocarboxy-[ThiS protein] | cytosol | - | 388919.9.1004_15.peg | -
THZPSN: thiazole phosphate synthesis | ATP + L-cysteine + 1-deoxy-D-xylulose 5-phosphate + L-tyrosine => 4-Hydroxy-benzyl alcohol + 4-Methyl-5-(2-phosphoethyl)-thiazole + L-alanine + AMP + Carbon dioxide + Water + proton + Diphosphate | cytosol | - | unknown gene and g.1182.peg.138 and unknown genes | -
TMDPK: Thiamin Pyrophosphokinase (Ec 2.7.6.2) | ATP + Thiamin => AMP + proton + Thiamine diphosphate | cytosol | 2.7.6.2 | g.1182.peg.1622 | -
TMN: thiaminase | Water + Thiamin => 4-Amino-5-hydroxymethyl-2-methylpyrimidine + 4-Methyl-5-(2-hydroxyethyl)-thiazole + proton | cytosol | 3.5.99.2 | g.1182.peg.1282 | -
TMPK: thiamine-phosphate kinase | ATP + Thiamin monophosphate => ADP + Thiamine diphosphate | cytosol | 2.7.4.16 | g.1182.peg.1412 | -

Genes: 388919.9.1004_15.peg, g.1182.peg.138, g.1182.peg.1622, g.1182.peg.1282, g.1182.peg.1412